# Sulfur relay system - Rhodococcus sp. JVH1
KEGG pathway rhoj04122
Organism: Rhodococcus sp. JVH1 (Prokaryotes > Bacteria > Actinomycetota > Rhodococcus)
Genes are placed on KEGG's reference pathway by orthology. The organism may not use every step.
Only part of this genome's gene assignments is listed here.
Class: Genetic Information Processing > Folding, sorting and degradation

[Interactions and regulation (reference wiring, genes placed by orthology)]
- JVH1_04140 [moaD]/JVH1_30170 [moaD] binds moeZ.
- JVH1_04140 [moaD]/JVH1_30170 [moaD] activates JVH1_04160 [MOCS2B].

[Genes]
- mnmA (JVH1_03965): tRNA-uridine 2-sulfurtransferase [K00566; EC 2.8.1.13]
- JVH1_12000: sulfurtransferase [K01011; EC 2.8.1.1, 2.8.1.2]
- thiS (JVH1_26340): sulfur carrier protein [K03154]
- JVH1_04160: molybdopterin synthase catalytic subunit [K03635; EC 2.8.1.12]
- JVH1_04140: MoaD/ThiS family protein [K03636]
- JVH1_30170: MoaD family protein [K03636]
- moaCB (JVH1_04155): cyclic pyranopterin monophosphate synthase [K03637; EC 4.6.1.17]
- moaA (JVH1_04145): GTP 3',8-cyclase [K03639; EC 4.1.99.22]
- JVH1_30165: [CysO sulfur-carrier protein]-S-L-cysteine hydrolase [K21140; EC 3.13.1.6]
- moeZ (JVH1_04500): sulfur-carrier protein adenylyltransferase/sulfurtransferase [K21147; EC 2.7.7.80, 2.7.7.-, 2.8.1.11, 2.8.1.-]
- JVH1_30175: [CysO sulfur-carrier protein]-thiocarboxylate-dependent cysteine synthase [K21148; EC 2.5.1.113]
